A KEGG organism pathway
Organism: Enterococcus faecium DO (Prokaryotes > Bacteria > Bacilli > Enterococcus)
Derived from the reference map by orthology, which does not show that the pathway is active here.

[Reaction sequence 1]
1. Pyruvate + Thiamin diphosphate => 2-(alpha-Hydroxyethyl)thiamine diphosphate. Pyruvate + Thiamin diphosphate <=> 2-(alpha-Hydroxyethyl)thiamine diphosphate + CO2 (R00014, EC 1.2.4.1). Catalysed by pyruvate dehydrogenase E1 component subunit alpha: pdhA (HMPREF0351_11225); pyruvate dehydrogenase E1 component subunit beta: pdhB (HMPREF0351_11226).
2. 2-(alpha-Hydroxyethyl)thiamine diphosphate + Enzyme N6-(lipoyl)lysine <=> [Dihydrolipoyllysine-residue acetyltransferase] S-acetyldihydrolipoyllysine + Thiamin diphosphate (R03270, EC 1.2.4.1). Catalysed by pyruvate dehydrogenase E1 component subunit alpha: pdhA; pyruvate dehydrogenase E1 component subunit beta: pdhB.
3. [Dihydrolipoyllysine-residue acetyltransferase] S-acetyldihydrolipoyllysine <=> Acetyl-CoA + Enzyme N6-(dihydrolipoyl)lysine. Acetyl-CoA + Enzyme N6-(dihydrolipoyl)lysine <=> CoA + [Dihydrolipoyllysine-residue acetyltransferase] S-acetyldihydrolipoyllysine (R02569, EC 2.3.1.12). Catalysed by pyruvate dehydrogenase E2 component (dihydrolipoyllysine-residue acetyltransferase): aceF (HMPREF0351_11227).
Alternative to steps 1-3: Pyruvate => Acetyl-CoA. Pyruvate + CoA + NAD+ <=> Acetyl-CoA + CO2 + NADH + H+ (R00209, EC 1.2.1.104). Catalysed by pyruvate dehydrogenase E1 component subunit alpha: pdhA; pyruvate dehydrogenase E1 component subunit beta: pdhB; dihydrolipoyl dehydrogenase: lpdA (HMPREF0351_11228); pyruvate dehydrogenase E2 component (dihydrolipoyllysine-residue acetyltransferase): aceF. Alternatively: 2 Reduced ferredoxin + Acetyl-CoA + CO2 + 2 H+ <=> 2 Oxidized ferredoxin + Pyruvate + CoA (R01196, EC 1.2.7.1). Catalysed by pyruvate-ferredoxin/flavodoxin oxidoreductase: nifJ (HMPREF0351_11628). Alternatively: Pyruvate + CoA + Oxidized flavodoxin <=> Acetyl-CoA + CO2 + Reduced flavodoxin (R10866, EC 1.2.8.1). Catalysed by pyruvate-ferredoxin/flavodoxin oxidoreductase: nifJ.
4. Enzyme N6-(dihydrolipoyl)lysine <=> Enzyme N6-(lipoyl)lysine. Enzyme N6-(dihydrolipoyl)lysine + NAD+ <=> Enzyme N6-(lipoyl)lysine + NADH + H+ (R07618, EC 1.8.1.4). Catalysed by dihydrolipoyl dehydrogenase: lpdA.

[Further reactions]
Oxaloacetate => Phosphoenolpyruvate. ATP + Oxaloacetate <=> ADP + Phosphoenolpyruvate + CO2 (R00341, EC 4.1.1.49). Catalysed by phosphoenolpyruvate carboxykinase (ATP): pck (HMPREF0351_10504).
Pyruvate => Oxaloacetate. ATP + Pyruvate + HCO3- <=> ADP + Orthophosphate + Oxaloacetate (R00344, EC 6.4.1.1). Catalysed by pyruvate carboxylase: pycA (HMPREF0351_11235).

This pathway is Citrate cycle (TCA cycle) - Enterococcus faecium DO.
KEGG pathway efu00020
Class: Metabolism > Carbohydrate metabolism

[Modules complete in this genome]
Gluconeogenesis, oxaloacetate => fructose-6P (M00003)
Pyruvate oxidation, pyruvate => acetyl-CoA (M00307)
